One subsystem of AGORA2 Cutibacterium acnes HL083PA2, a genome-scale metabolic model of Cutibacterium acnes HL083PA2, version 2.01: 4 reactions and 2 genes.

reaction | equation | compartment | EC | gene rule | PMID
Coniferyl aldehyde:NADP oxidoreductase | Coniferaldehyde + Water + Nicotinamide adenine dinucleotide phosphate <-> Ferulate + 2 proton + Nicotinamide adenine dinucleotide phosphate - reduced | cytosol | - | HMPREF9586_RS06665 or WP_002524680.1 | -
Coniferyl aldehyde:NAD oxidoreductase | Coniferaldehyde + Water + Nicotinamide adenine dinucleotide <-> Ferulate + 2 proton + Nicotinamide adenine dinucleotide - reduced | cytosol | - | WP_002524680.1 or HMPREF9586_RS06665 | -
sinapoyl aldehyde:NADP oxidoreductase | Water + Nicotinamide adenine dinucleotide phosphate + Sinapaldehyde <-> 2 proton + Nicotinamide adenine dinucleotide phosphate - reduced + Sinapate | cytosol | - | HMPREF9586_RS06665 or WP_002524680.1 | -
sinapoyl aldehyde:NAD oxidoreductase | Water + Nicotinamide adenine dinucleotide + Sinapaldehyde <-> 2 proton + Nicotinamide adenine dinucleotide - reduced + Sinapate | cytosol | - | HMPREF9586_RS06665 or WP_002524680.1 | -

Subsystem: Phenylpropanoid biosynthesis